AGORA 1.03 Aeromonas media WS: Glycerophospholipid metabolism (part 2 of 2)
Organism: Aeromonas media WS
182 reactions and 27 genes.

- proton + Phosphatidylserine (14-methyl-hexadecanoyl, anteiso-C17) => carbon dioxide + Phosphatidylethanolamine (14-methyl-hexadecanoyl, anteiso-C17) in the cytosol. anteisoheptadecanoyl-phosphatidylserine decarboxylase, encoded by g.239700.CDS.3077 or g.239700.CDS.3776.
- Glycerol 3-phosphate + proton + fa1coa,Iso-C14:0 CoA Isotetradecanoyl-CoA => 1-isotetradecanoyl-sn-glycerol 3-phosphate (12-methyl-tridecanoyl, iso-C14) + Coenzyme A in the cytosol. isotetradecanoyl-glycerol-3-phosphate O-acyltransferase, encoded by g.239700.CDS.3639 or (g.239700.CDS.735 and g.239700.CDS.655).
- 1-isotetradecanoyl-sn-glycerol 3-phosphate (12-methyl-tridecanoyl, iso-C14) + fa1coa,Iso-C14:0 CoA Isotetradecanoyl-CoA => Coenzyme A + proton + 1,2-diisotetradecanoyl-sn-glycerol 3-phosphate (12-methyl-tridecanoyl, iso-C14) in the cytosol. isotetradecanoyl-1-acylglycerol-3-phosphate O-acyltransferase, encoded by g.239700.CDS.1562 or g.239700.CDS.1108.
- CTP + proton + 1,2-diisotetradecanoyl-sn-glycerol 3-phosphate (12-methyl-tridecanoyl, iso-C14) => CDP-1,2-diisotetradecanoylglycerol (12-methyl-tridecanoyl, iso-C14) + Diphosphate in the cytosol. isotetradecanoyl-phosphatidate cytidylyltransferase, encoded by g.239700.CDS.23.
- CDP-1,2-diisotetradecanoylglycerol (12-methyl-tridecanoyl, iso-C14) + Glycerol 3-phosphate => CMP + proton + Phosphatidylglycerophosphate (12-methyltridecanoyl, iso-C14) in the cytosol. isotetradecanoyl-CDPdiacylglycerolsn-glycerol-3-phosphate 3-phosphatidyltransferase, encoded by g.239700.CDS.2886.
- Water + Phosphatidylglycerophosphate (12-methyltridecanoyl, iso-C14) => Phosphatidylglycerol (12-methyltridecanoyl, iso-C14) + hydrogenphosphate in the cytosol. isotetradecanoyl-Phosphatidylglycerophosphate phosphohydrolase, encoded by g.239700.CDS.761 or g.239700.CDS.4074.
- CDP-1,2-diisotetradecanoylglycerol (12-methyl-tridecanoyl, iso-C14) + L-serine => CMP + proton + Phosphatidylserine (12-methyl-tridecanoyl, iso-C14) in the cytosol. isotetradecanoyl-CDPdiacylglycerol-serine O-phosphatidyltransferase, encoded by g.239700.CDS.3349.
- proton + Phosphatidylserine (12-methyl-tridecanoyl, iso-C14) => carbon dioxide + Phosphatidylethanolamine (12-methyl-tridecanoyl, iso-C14) in the cytosol. isotetradecanoyl-phosphatidylserine decarboxylase, encoded by g.239700.CDS.3077 or g.239700.CDS.3776.
- Glycerol 3-phosphate + proton + fa3coa,Iso-C15:0 CoA Isopentadecanoyl-CoA => 1-isopentadecanoyl-sn-glycerol 3-phosphate (13-methyl-tetradecanoyl, iso-C15) + Coenzyme A in the cytosol. isopentadecanoyl-glycerol-3-phosphate O-acyltransferase, encoded by g.239700.CDS.3639 or (g.239700.CDS.655 and g.239700.CDS.735).
- 1-isopentadecanoyl-sn-glycerol 3-phosphate (13-methyl-tetradecanoyl, iso-C15) + fa3coa,Iso-C15:0 CoA Isopentadecanoyl-CoA => Coenzyme A + proton + 1,2-diisopentadecanoyl-sn-glycerol 3-phosphate (13-methyl-tetradecanoyl, iso-C15) in the cytosol. isopentadecanoyl-1-acylglycerol-3-phosphate O-acyltransferase, encoded by g.239700.CDS.1562 or g.239700.CDS.1108.
- CTP + proton + 1,2-diisopentadecanoyl-sn-glycerol 3-phosphate (13-methyl-tetradecanoyl, iso-C15) => CDP-1,2-diisopentadecanoylglycerol (13-methyl-tetradecanoyl, iso-C15) + Diphosphate in the cytosol. isopentadecanoyl-phosphatidate cytidylyltransferase, encoded by g.239700.CDS.23.
- CDP-1,2-diisopentadecanoylglycerol (13-methyl-tetradecanoyl, iso-C15) + Glycerol 3-phosphate => CMP + proton + Phosphatidylglycerophosphate (13-methyltetradecanoyl, iso-C15) in the cytosol. isopentadecanoyl-CDPdiacylglycerolsn-glycerol-3-phosphate 3-phosphatidyltransferase, encoded by g.239700.CDS.2886.
- Water + Phosphatidylglycerophosphate (13-methyltetradecanoyl, iso-C15) => Phosphatidylglycerol (13-methyltetradecanoyl, iso-C15) + hydrogenphosphate in the cytosol. isopentadecanoyl-Phosphatidylglycerophosphate phosphohydrolase, encoded by g.239700.CDS.761 or g.239700.CDS.4074.
- CDP-1,2-diisopentadecanoylglycerol (13-methyl-tetradecanoyl, iso-C15) + L-serine => CMP + proton + Phosphatidylserine (13-methyl-tetradecanoyl, iso-C15) in the cytosol. isopentadecanoyl-CDPdiacylglycerol-serine O-phosphatidyltransferase, encoded by g.239700.CDS.3349.
- proton + Phosphatidylserine (13-methyl-tetradecanoyl, iso-C15) => carbon dioxide + Phosphatidylethanolamine (13-methyl-tetradecanoyl, iso-C15) in the cytosol. isopentadecanoyl-phosphatidylserine decarboxylase, encoded by g.239700.CDS.3776 or g.239700.CDS.3077.
- Glycerol 3-phosphate + proton + fa6coa,Iso-C16:0 CoA Isohexadecanoyl-CoA => 1-isohexadecanoyl-sn-glycerol 3-phosphate (14-methyl-pentadecanoyl, iso-C16) + Coenzyme A in the cytosol. isohexadecanoyl-glycerol-3-phosphate O-acyltransferase, encoded by g.239700.CDS.3639 or (g.239700.CDS.735 and g.239700.CDS.655).
- 1-isohexadecanoyl-sn-glycerol 3-phosphate (14-methyl-pentadecanoyl, iso-C16) + fa6coa,Iso-C16:0 CoA Isohexadecanoyl-CoA => Coenzyme A + proton + 1,2-diisohexadecanoyl-sn-glycerol 3-phosphate (14-methyl-pentadecanoyl, iso-C16) in the cytosol. isohexadecanoyl-1-acylglycerol-3-phosphate O-acyltransferase, encoded by g.239700.CDS.1108 or g.239700.CDS.1562.
- CTP + proton + 1,2-diisohexadecanoyl-sn-glycerol 3-phosphate (14-methyl-pentadecanoyl, iso-C16) => CDP-1,2-diisohexadecanoylglycerol (14-methyl-pentadecanoyl, iso-C16) + Diphosphate in the cytosol. isohexadecanoyl-phosphatidate cytidylyltransferase, encoded by g.239700.CDS.23.
- CDP-1,2-diisohexadecanoylglycerol (14-methyl-pentadecanoyl, iso-C16) + Glycerol 3-phosphate => CMP + proton + Phosphatidylglycerophosphate (14-methylpentadecanoyl, iso-C16) in the cytosol. isohexadecanoyl-CDPdiacylglycerolsn-glycerol-3-phosphate 3-phosphatidyltransferase, encoded by g.239700.CDS.2886.
- Water + Phosphatidylglycerophosphate (14-methylpentadecanoyl, iso-C16) => Phosphatidylglycerol (14-methylpentadecanoyl, iso-C16) + hydrogenphosphate in the cytosol. isohexadecanoyl-Phosphatidylglycerophosphate phosphohydrolase, encoded by g.239700.CDS.761 or g.239700.CDS.4074.
- CDP-1,2-diisohexadecanoylglycerol (14-methyl-pentadecanoyl, iso-C16) + L-serine => CMP + proton + Phosphatidylserine (14-methyl-pentadecanoyl, iso-C16) in the cytosol. isohexadecanoyl-CDPdiacylglycerol-serine O-phosphatidyltransferase, encoded by g.239700.CDS.3349.
- proton + Phosphatidylserine (14-methyl-pentadecanoyl, iso-C16) => carbon dioxide + Phosphatidylethanolamine (14-methyl-pentadecanoyl, iso-C16) in the cytosol. isohexadecanoyl-phosphatidylserine decarboxylase, encoded by g.239700.CDS.3776 or g.239700.CDS.3077.
- Glycerol 3-phosphate + fa11coa, Iso-C17:0 CoA Isoheptadecanoyl-CoA => 1-isoheptadecanoyl-sn-glycerol 3-phosphate (15-methyl-hexadecanoyl, iso-C17) + Coenzyme A in the cytosol. isoheptadecanoyl-glycerol-3-phosphate O-acyltransferase, encoded by g.239700.CDS.3639 or (g.239700.CDS.735 and g.239700.CDS.655).
- 1-isoheptadecanoyl-sn-glycerol 3-phosphate (15-methyl-hexadecanoyl, iso-C17) + fa11coa, Iso-C17:0 CoA Isoheptadecanoyl-CoA => Coenzyme A + 1,2-diisoheptadecanoyl-sn-glycerol 3-phosphate (15-methyl-hexadecanoyl, iso-C17) in the cytosol. isoheptadecanoyl-1-acylglycerol-3-phosphate O-acyltransferase, encoded by g.239700.CDS.1108 or g.239700.CDS.1562.
- CTP + proton + 1,2-diisoheptadecanoyl-sn-glycerol 3-phosphate (15-methyl-hexadecanoyl, iso-C17) => CDP-1,2-diisoheptadecanoylglycerol (15-methyl-hexadecanoyl, iso-C17) + Diphosphate in the cytosol. isoheptadecanoyl-phosphatidate cytidylyltransferase, encoded by g.239700.CDS.23.
- CDP-1,2-diisoheptadecanoylglycerol (15-methyl-hexadecanoyl, iso-C17) + Glycerol 3-phosphate => CMP + proton + Phosphatidylglycerophosphate (15-methyl-hexadecanoyl, iso-C17) in the cytosol. isoheptadecanoyl-CDPdiacylglycerolsn-glycerol-3-phosphate 3-phosphatidyltransferase, encoded by g.239700.CDS.2886.
- Water + Phosphatidylglycerophosphate (15-methyl-hexadecanoyl, iso-C17) => Phosphatidylglycerol (15-methyl-hexadecanoyl, iso-C17) + hydrogenphosphate in the cytosol. isoheptadecanoyl-Phosphatidylglycerophosphate phosphohydrolase, encoded by g.239700.CDS.761 or g.239700.CDS.4074.
- CDP-1,2-diisoheptadecanoylglycerol (15-methyl-hexadecanoyl, iso-C17) + L-serine => CMP + proton + Phosphatidylserine (15-methyl-hexadecanoyl, iso-C17) in the cytosol. isoheptadecanoyl-CDPdiacylglycerol-serine O-phosphatidyltransferase, encoded by g.239700.CDS.3349.
- proton + Phosphatidylserine (15-methyl-hexadecanoyl, iso-C17) => carbon dioxide + Phosphatidylethanolamine (15-methyl-hexadecanoyl, iso-C17) in the cytosol. isoheptadecanoyl-phosphatidylserine decarboxylase, encoded by g.239700.CDS.3077 or g.239700.CDS.3776.
- Glycerol 3-phosphate + Nicotinamide adenine dinucleotide <=> Dihydroxyacetone phosphate + proton + Nicotinamide adenine dinucleotide - reduced in the cytosol. Glycerol-3-Phosphate Dehydrogenase (NAD) (EC 1.1.1.8, 1.1.1.94), encoded by g.239700.CDS.3787 or g.239700.CDS.3787.
- Dihydroxyacetone phosphate + Water => glycerone + hydrogenphosphate in the cytosol. Alkaline Phosphatase (EC 3.1.3, 3.1.3.1, 3.1.3.2), encoded by g.239700.CDS.2100 or g.239700.CDS.2890.
- Glycerol 3-phosphate + Nicotinamide adenine dinucleotide phosphate <=> Dihydroxyacetone phosphate + proton + Nicotinamide adenine dinucleotide phosphate - reduced in the cytosol. glycerol-3-phosphate dehydrogenase (NADP) (EC 1.1.1.94), encoded by g.239700.CDS.3787 or g.239700.CDS.3787.
- Glycerol 3-phosphate + Ubiquinone-8 => Dihydroxyacetone phosphate + Ubiquinol-8 in the cytosol. glycerol-3-phosphate dehydrogenase (ubiquinone-8), encoded by g.239700.CDS.1195 or (g.239700.CDS.231 and g.239700.CDS.806).
- Glycerol 3-phosphate + Menaquinone 8 => Dihydroxyacetone phosphate + Menaquinol 8 in the cytosol. glycerol-3-phosphate dehydrogenase (menaquinone-8), encoded by g.239700.CDS.1195 or (g.239700.CDS.231 and g.239700.CDS.806).
- 2-Demethylmenaquinone 8 + Glycerol 3-phosphate => 2-Demethylmenaquinol 8 + Dihydroxyacetone phosphate in the cytosol. glycerol-3-phosphate dehydrogenase (demethylmenaquinone-8) (EC 1.1.99.5), encoded by g.239700.CDS.1195 or (g.239700.CDS.231 and g.239700.CDS.806).
- Flavin adenine dinucleotide oxidized + Glycerol 3-phosphate => Dihydroxyacetone phosphate + Flavin adenine dinucleotide reduced in the cytosol. glycerol 3 phosphate dehydrogenase FAD irreversible, encoded by g.239700.CDS.231 or g.239700.CDS.1195 or g.239700.CDS.806.
- CDP-1,2-ditetradecanoylglycerol + L-serine => CMP + proton + phosphatidylserine (ditetradecanoyl, n-C14:0) in the cytosol. Phosphatidylserine syntase (n-C14:0), encoded by g.239700.CDS.3349.
- proton + phosphatidylserine (ditetradecanoyl, n-C14:0) => carbon dioxide + phosphatidylethanolamine (ditetradecanoyl, n-C14:0) in the cytosol. Phosphatidylserine decarboxylase (n-C14:0), encoded by g.239700.CDS.3776 or g.239700.CDS.3077.
- 1,2-Diacyl-sn-glycerol (didodecanoyl, n-C12:0) + ATP => ADP + proton + 1,2-didodecanoyl-sn-glycerol 3-phosphate in the cytosol. diacylglycerol kinase (n-C12:0), encoded by g.239700.CDS.3335.
- 1,2-Diacyl-sn-glycerol (ditetradecanoyl, n-C14:0) + ATP => ADP + proton + 1,2-ditetradecanoyl-sn-glycerol 3-phosphate in the cytosol. diacylglycerol kinase (n-C14:0), encoded by g.239700.CDS.3335.
- 1,2-Diacyl-sn-glycerol (ditetradec-7-enoyl, n-C14:1) + ATP => ADP + proton + 1,2-ditetradec-7-enoyl-sn-glycerol 3-phosphate in the cytosol. diacylglycerol kinase (n-C14:1), encoded by g.239700.CDS.3335.
- 1,2-Diacyl-sn-glycerol (dihexadecanoyl, n-C16:0) + ATP => ADP + proton + 1,2-dihexadecanoyl-sn-glycerol 3-phosphate in the cytosol. diacylglycerol kinase (n-C16:0) (EC 2.7.1.107), encoded by g.239700.CDS.3335.
- 1,2-Diacyl-sn-glycerol (dihexadec-9-enoyl, n-C16:1) + ATP => ADP + proton + 1,2-dihexadec-9-enoyl-sn-glycerol 3-phosphate in the cytosol. diacylglycerol kinase (n-C16:1), encoded by g.239700.CDS.3335.
- 1,2-Diacyl-sn-glycerol (dioctadecanoyl, n-C18:0) + ATP => ADP + proton + 1,2-dioctadecanoyl-sn-glycerol 3-phosphate in the cytosol. diacylglycerol kinase (n-C18:0), encoded by g.239700.CDS.3335.
- 1,2-Diacyl-sn-glycerol (dioctadec-11-enoyl, n-C18:1) + ATP => ADP + proton + 1,2-dioctadec-11-enoyl-sn-glycerol 3-phosphate in the cytosol. diacylglycerol kinase (n-C18:1), encoded by g.239700.CDS.3335.
- sn-Glycero-3-phosphocholine + Water => Choline + Glycerol 3-phosphate + proton in the cytosol. Glycerophosphodiester Phosphodiesterase (Glycerophosphocholine) (EC 3.1.4.2, 3.1.4.46), encoded by g.239700.CDS.2933 or g.239700.CDS.1323.
- 1,2-Dianteisoheptadecanoyl-sn-glycerol + ATP => ADP + proton + 1,2-dianteisoheptadecanoyl-sn-glycerol 3-phosphate (14-methyl-hexadecanoyl, anteiso-C17) in the cytosol. anteisoheptadecanoyl-Diacylglycerol kinase, encoded by g.239700.CDS.3335.
- 1,2-Dianteisopentadecanoyl-sn-glycerol + ATP => ADP + proton + 1,2-dianteisopentadecanoyl-sn-glycerol 3-phosphate (12-methyl-tetradecanoyl, anteiso-C15) in the cytosol. anteisopentadecanoyl-Diacylglycerol kinase, encoded by g.239700.CDS.3335.
- 1,2-Diisoheptadecanoyl-sn-glycerol + ATP => ADP + proton + 1,2-diisoheptadecanoyl-sn-glycerol 3-phosphate (15-methyl-hexadecanoyl, iso-C17) in the cytosol. isoheptadecanoyl-Diacylglycerol kinase, encoded by g.239700.CDS.3335.
- 1,2-Diisohexadecanoyl-sn-glycerol + ATP => ADP + proton + 1,2-diisohexadecanoyl-sn-glycerol 3-phosphate (14-methyl-pentadecanoyl, iso-C16) in the cytosol. isohexadecanoyl-Diacylglycerol kinase, encoded by g.239700.CDS.3335.
- 1,2-Diisopentadecanoyl-sn-glycerol + ATP => ADP + proton + 1,2-diisopentadecanoyl-sn-glycerol 3-phosphate (13-methyl-tetradecanoyl, iso-C15) in the cytosol. isopentadecanoyl-Diacylglycerol kinase, encoded by g.239700.CDS.3335.
- 1,2-Diisotetradecanoyl-sn-glycerol + ATP => ADP + proton + 1,2-diisotetradecanoyl-sn-glycerol 3-phosphate (12-methyl-tridecanoyl, iso-C14) in the cytosol. isotetradecanoyl-Diacylglycerol kinase, encoded by g.239700.CDS.3335.
- 1-Acyl-sn-glycero-3-phosphoethanolamine (n-C12:0) + Water => laurate + sn-Glycero-3-phosphoethanolamine + proton in the cytosol. Lysophospholipase L1 (2-acylglycerophosphoethanolamine, n-C12:0), encoded by g.239700.CDS.2054.
- sn-Glycero-3-phosphoethanolamine + Water => Ethanolamine + Glycerol 3-phosphate + proton in the cytosol. Glycerophosphodiester phosphodiesterase (Glycerophosphoethanolamine) (EC 3.1.4.2, 3.1.4.46), encoded by g.239700.CDS.2933 or g.239700.CDS.1323.
- 1-Acyl-sn-glycero-3-phosphoethanolamine (n-C14:0) + Water => sn-Glycero-3-phosphoethanolamine + proton + tetradecanoate (n-C14:0) in the cytosol. Lysophospholipase L1 (2-acylglycerophosphoethanolamine, n-C14:0), encoded by g.239700.CDS.2054.
- 1-Acyl-sn-glycero-3-phosphoethanolamine (n-C14:1) + Water => sn-Glycero-3-phosphoethanolamine + proton + tetradecenoate (n-C14:1) in the cytosol. Lysophospholipase L1 (2-acylglycerophosphoethanolamine, n-C14:1), encoded by g.239700.CDS.2054.
- 1-Acyl-sn-glycero-3-phosphoethanolamine (n-C16:0) + Water => sn-Glycero-3-phosphoethanolamine + proton + Hexadecanoate (n-C16:0) in the cytosol. Lysophospholipase L1 (2-acylglycerophosphoethanolamine, n-C16:0), encoded by g.239700.CDS.2054.
- 1-Acyl-sn-glycero-3-phosphoethanolamine (n-C16:1) + Water => sn-Glycero-3-phosphoethanolamine + proton + Hexadecenoate (n-C16:1) in the cytosol. Lysophospholipase L1 (2-acylglycerophosphoethanolamine, n-C16:1), encoded by g.239700.CDS.2054.
- 1-Acyl-sn-glycero-3-phosphoethanolamine (n-C18:0) + Water => sn-Glycero-3-phosphoethanolamine + proton + octadecanoate (n-C18:0) in the cytosol. Lysophospholipase L1 (2-acylglycerophosphoethanolamine, n-C18:0), encoded by g.239700.CDS.2054.
- 1-Acyl-sn-glycero-3-phosphoethanolamine (n-C18:1) + Water => sn-Glycero-3-phosphoethanolamine + proton + octadecenoate (n-C18:1) in the cytosol. Lysophospholipase L1 (2-acylglycerophosphoethanolamine, n-C18:1), encoded by g.239700.CDS.2054.
- 1-Acyl-sn-glycero-3-phosphoglycerol (n-C12:0) + Water => laurate + Glycerophosphoglycerol + proton in the cytosol. Lysophospholipase L1 (2-acylglycerophosphoglycerol, n-C12:0), encoded by g.239700.CDS.2054.
- Glycerophosphoglycerol + Water => Glycerol 3-phosphate + Glycerol + proton in the cytosol. Glycerophosphodiester phosphodiesterase (Glycerophosphoglycerol) (EC 3.1.4.46), encoded by g.239700.CDS.2933 or g.239700.CDS.1323.
- 1-Acyl-sn-glycero-3-phosphoglycerol (n-C14:0) + Water => Glycerophosphoglycerol + proton + tetradecanoate (n-C14:0) in the cytosol. Lysophospholipase L1 (2-acylglycerophosphoglycerol, n-C14:0), encoded by g.239700.CDS.2054.
- 1-Acyl-sn-glycero-3-phosphoglycerol (n-C14:1) + Water => Glycerophosphoglycerol + proton + tetradecenoate (n-C14:1) in the cytosol. Lysophospholipase L1 (2-acylglycerophosphoglycerol, n-C14:1), encoded by g.239700.CDS.2054.
- 1-Acyl-sn-glycero-3-phosphoglycerol (n-C16:0) + Water => Glycerophosphoglycerol + proton + Hexadecanoate (n-C16:0) in the cytosol. Lysophospholipase L1 (2-acylglycerophosphoglycerol, n-C16:0), encoded by g.239700.CDS.2054.
- 1-Acyl-sn-glycero-3-phosphoglycerol (n-C16:1) + Water => Glycerophosphoglycerol + proton + Hexadecenoate (n-C16:1) in the cytosol. Lysophospholipase L1 (2-acylglycerophosphoglycerol, n-C16:1), encoded by g.239700.CDS.2054.
- 1-Acyl-sn-glycero-3-phosphoglycerol (n-C18:0) + Water => Glycerophosphoglycerol + proton + octadecanoate (n-C18:0) in the cytosol. Lysophospholipase L1 (2-acylglycerophosphoglycerol, n-C18:0), encoded by g.239700.CDS.2054.
- 1-Acyl-sn-glycero-3-phosphoglycerol (n-C18:1) + Water => Glycerophosphoglycerol + proton + octadecenoate (n-C18:1) in the cytosol. Lysophospholipase L1 (2-acylglycerophosphoglycerol, n-C18:1), encoded by g.239700.CDS.2054.
- 2-dodecanoyl-sn-glycerol 3-phosphate + Water => laurate + Glycerol 3-phosphate + 2 proton in the cytosol. Lysophospholipase L2 (2-acylglycerophosphotidate, n-C12:0) (EC 3.1.1.5), encoded by g.239700.CDS.2054.
- 2-tetradecanoyl-sn-glycerol 3-phosphate + Water => Glycerol 3-phosphate + 2 proton + tetradecanoate (n-C14:0) in the cytosol. Lysophospholipase L2 (2-acylglycerophosphotidate, n-C14:0) (EC 3.1.1.5), encoded by g.239700.CDS.2054.
- 2-tetradec-7-enoyl-sn-glycerol 3-phosphate + Water => Glycerol 3-phosphate + 2 proton + tetradecenoate (n-C14:1) in the cytosol. Lysophospholipase L2 (2-acylglycerophosphotidate, n-C14:1) (EC 3.1.1.5), encoded by g.239700.CDS.2054.
- 2-hexadecanoyl-sn-glycerol 3-phosphate + Water => Glycerol 3-phosphate + 2 proton + Hexadecanoate (n-C16:0) in the cytosol. Lysophospholipase L2 (2-acylglycerophosphotidate, n-C16:0) (EC 3.1.1.5), encoded by g.239700.CDS.2054.
- 2-hexadec-9-enoyl-sn-glycerol 3-phosphate + Water => Glycerol 3-phosphate + 2 proton + Hexadecenoate (n-C16:1) in the cytosol. Lysophospholipase L2 (2-acylglycerophosphotidate, n-C16:1), encoded by g.239700.CDS.2054.
- 2-octadecanoyl-sn-glycerol 3-phosphate + Water => Glycerol 3-phosphate + 2 proton + octadecanoate (n-C18:0) in the cytosol. Lysophospholipase L2 (2-acylglycerophosphotidate, n-C18:0) (EC 3.1.1.5), encoded by g.239700.CDS.2054.
- 2-octadec-11-enoyl-sn-glycerol 3-phosphate + Water => Glycerol 3-phosphate + 2 proton + octadecenoate (n-C18:1) in the cytosol. Lysophospholipase L2 (2-acylglycerophosphotidate, n-C18:1), encoded by g.239700.CDS.2054.
- 2-Acyl-sn-glycero-3-phosphoethanolamine (n-C12:0) + Water => laurate + sn-Glycero-3-phosphoethanolamine + proton in the cytosol. Lysophospholipase L2 (2-acylglycerophosphoethanolamine, n-C12:0), encoded by g.239700.CDS.2054.
- 2-Acyl-sn-glycero-3-phosphoethanolamine (n-C14:0) + Water => sn-Glycero-3-phosphoethanolamine + proton + tetradecanoate (n-C14:0) in the cytosol. Lysophospholipase L2 (2-acylglycerophosphoethanolamine, n-C14:0), encoded by g.239700.CDS.2054.
- 2-Acyl-sn-glycero-3-phosphoethanolamine (n-C14:1) + Water => sn-Glycero-3-phosphoethanolamine + proton + tetradecenoate (n-C14:1) in the cytosol. Lysophospholipase L2 (2-acylglycerophosphoethanolamine, n-C14:1), encoded by g.239700.CDS.2054.
- 2-Acyl-sn-glycero-3-phosphoethanolamine (n-C16:0) + Water => sn-Glycero-3-phosphoethanolamine + proton + Hexadecanoate (n-C16:0) in the cytosol. Lysophospholipase L2 (2-acylglycerophosphoethanolamine, n-C16:0) (EC 3.1.1.5), encoded by g.239700.CDS.2054.
- 2-Acyl-sn-glycero-3-phosphoethanolamine (n-C16:1) + Water => sn-Glycero-3-phosphoethanolamine + proton + Hexadecenoate (n-C16:1) in the cytosol. Lysophospholipase L2 (2-acylglycerophosphoethanolamine, n-C16:1), encoded by g.239700.CDS.2054.
- 2-Acyl-sn-glycero-3-phosphoethanolamine (n-C18:0) + Water => sn-Glycero-3-phosphoethanolamine + proton + octadecanoate (n-C18:0) in the cytosol. Lysophospholipase L2 (2-acylglycerophosphoethanolamine, n-C18:0) (EC 3.1.1.5), encoded by g.239700.CDS.2054.
- 2-Acyl-sn-glycero-3-phosphoethanolamine (n-C18:1) + Water => sn-Glycero-3-phosphoethanolamine + proton + octadecenoate (n-C18:1) in the cytosol. Lysophospholipase L2 (2-acylglycerophosphoethanolamine, n-C18:1), encoded by g.239700.CDS.2054.
- 2-Acyl-sn-glycero-3-phosphoglycerol (n-C12:0) + Water => laurate + Glycerophosphoglycerol + proton in the cytosol. Lysophospholipase L2 (2-acylglycerophosphoglycerol, n-C12:0), encoded by g.239700.CDS.2054.
- 2-Acyl-sn-glycero-3-phosphoglycerol (n-C14:0) + Water => Glycerophosphoglycerol + proton + tetradecanoate (n-C14:0) in the cytosol. Lysophospholipase L2 (2-acylglycerophosphoglycerol, n-C14:0), encoded by g.239700.CDS.2054.
- 2-Acyl-sn-glycero-3-phosphoglycerol (n-C14:1) + Water => Glycerophosphoglycerol + proton + tetradecenoate (n-C14:1) in the cytosol. Lysophospholipase L2 (2-acylglycerophosphoglycerol, n-C14:1), encoded by g.239700.CDS.2054.
- 2-Acyl-sn-glycero-3-phosphoglycerol (n-C16:0) + Water => Glycerophosphoglycerol + proton + Hexadecanoate (n-C16:0) in the cytosol. Lysophospholipase L2 (2-acylglycerophosphoglycerol, n-C16:0), encoded by g.239700.CDS.2054.
- 2-Acyl-sn-glycero-3-phosphoglycerol (n-C16:1) + Water => Glycerophosphoglycerol + proton + Hexadecenoate (n-C16:1) in the cytosol. Lysophospholipase L2 (2-acylglycerophosphoglycerol, n-C16:1), encoded by g.239700.CDS.2054.
- 2-Acyl-sn-glycero-3-phosphoglycerol (n-C18:0) + Water => Glycerophosphoglycerol + proton + octadecanoate (n-C18:0) in the cytosol. Lysophospholipase L2 (2-acylglycerophosphoglycerol, n-C18:0), encoded by g.239700.CDS.2054.
- 2-Acyl-sn-glycero-3-phosphoglycerol (n-C18:1) + Water => Glycerophosphoglycerol + proton + octadecenoate (n-C18:1) in the cytosol. Lysophospholipase L2 (2-acylglycerophosphoglycerol, n-C18:1), encoded by g.239700.CDS.2054.
- CTP + O-phosphonatoethanaminium(1-) + proton => CDP-ethanolamine(1-) + Diphosphate in the cytosol. Phosphoethanolamine Cytidyltransferase (EC 2.7.7.14), encoded by g.239700.CDS.808.